One subsystem of AGORA2 Pseudomonas aeruginosa 9BR, a genome-scale metabolic model of Pseudomonas aeruginosa 9BR, version 2.01: 32 reactions and 36 genes.
Reactions are grouped by the subsystem they have in other AGORA2 strains.

reaction | equation | compartment | EC | gene rule | PMID
ATP synthase (four protons for one ATP), periplasmatic | ADP [cytoplasm] + 4 proton [periplasm] + hydrogenphosphate [cytoplasm] => ATP [cytoplasm] + Water [cytoplasm] + 3 proton [cytoplasm] | several | - | - | -
cytochrome-c oxidase (2 protons) | 2 Ferrocytochrome C + 2 proton + 0.5 O2 => 2 Ferricytochrome c + Water | cytoplasm | 1.9.3.1 | GW5_RS0100575 or GW5_RS0108575 or GW5_RS0108595 or GW5_RS0100580 or GW5_RS0108600 or GW5_RS0108580 or GW5_RS0108605 or GW5_RS0108585 or GW5_RS0108590 or GW5_RS0110185 or GW5_RS0123895 or GW5_RS0108610 or GW5_RS0100590 or WP_031627669.1 | -
cytochrome-c oxidase (H+/e- = 2), periplasmatic | 2 Ferrocytochrome C [cytoplasm] + 6 proton [cytoplasm] + 0.5 O2 [cytoplasm] => 2 Ferricytochrome c [cytoplasm] + Water [cytoplasm] + 4 proton [periplasm] | several | - | - | -
cytochrome oxidase bd (ubiquinol-8: 2 protons), periplasmatic | 2 proton [cytoplasm] + 0.5 O2 [cytoplasm] + Ubiquinol-8 [cytoplasm] => Water [cytoplasm] + 2 proton [periplasm] + Ubiquinone-8 [cytoplasm] | several | - | - | -
formate dehydrogenase (quinone-8: 2 protons), periplasmatic | Formate [cytoplasm] + 3 proton [cytoplasm] + Ubiquinone-8 [cytoplasm] => Carbon dioxide [cytoplasm] + 2 proton [periplasm] + Ubiquinol-8 [cytoplasm] | several | - | - | -
FMNH2-dependent monooxygenase | Reduced FMN + Isethionic acid + O2 => FMN + glycolaldehyde + Water + proton + Sulfite | cytoplasm | 1.14.14.5 | WP_003091910.1 or WP_003160432.1 or WP_003097607.1 or GW5_RS0113020 or GW5_RS0119985 or GW5_RS0115105 or GW5_RS0115095 | -
FMNH2-dependent monooxygenase (methanesulfonate) | Reduced FMN + methanesulfonate + O2 => formaldehyde + FMN + Water + proton + Sulfite | cytoplasm | 1.14.14.34, 1.14.14.5, 1.14.14. | GW5_RS0119985 or GW5_RS0113020 or WP_003160432.1 or WP_003097607.1 or GW5_RS0115095 or GW5_RS0115105 or WP_003091910.1 | -
FMNH2-dependent monooxygenase (ethanesulfonate) | ethanesulfonate + Reduced FMN + O2 => Acetaldehyde + FMN + Water + proton + Sulfite | cytoplasm | - | WP_003091910.1 or GW5_RS0115095 or GW5_RS0115105 or GW5_RS0119985 or WP_003160432.1 or WP_003097607.1 or GW5_RS0113020 | -
FMNH2-dependent monooxygenase (butanesulfonate) | butanesulfonate + Reduced FMN + O2 => Butanal + FMN + Water + proton + Sulfite | cytoplasm | 1.14.14.5 | WP_003091910.1 or GW5_RS0113020 or WP_003160432.1 or WP_003097607.1 or GW5_RS0119985 or GW5_RS0115105 or GW5_RS0115095 | -
FMN-dependent monooxygenase (hexanesulfonate) | Reduced FMN + hexanesulfonate + O2 => FMN + Water + proton + hexanal + Sulfite | cytoplasm | - | GW5_RS0119985 or WP_003160432.1 or WP_003097607.1 or GW5_RS0113020 or GW5_RS0115095 or GW5_RS0115105 or WP_003091910.1 | -
FMNH2-dependent monooxygenase (sulfoacetate) | Reduced FMN + O2 + sulfoacetate => FMN + glyoxylate + Water + proton + Sulfite | cytoplasm | - | WP_003091910.1 or WP_003160432.1 or WP_003097607.1 or GW5_RS0113020 or GW5_RS0119985 or GW5_RS0115105 or GW5_RS0115095 | -
Fe2 NAD oxidoreductase | 2 Fe2+ + proton + Nicotinamide adenine dinucleotide <=> 2 Fe3+ + Nicotinamide adenine dinucleotide - reduced | cytoplasm | - | GW5_RS0105485 | -
flavin reductase (NAD) | proton + Nicotinamide adenine dinucleotide - reduced + Riboflavin => Nicotinamide adenine dinucleotide + Reduced riboflavin | cytoplasm | 1.5.1.36, 1.5.1.41 | GW5_RS0109840 | -
ferredoxin oxidoreductase | Reduced ferredoxin + Nicotinamide adenine dinucleotide phosphate <=> Oxidized ferredoxin + proton + Nicotinamide adenine dinucleotide phosphate - reduced | cytoplasm | 1.18.1.2 | WP_003091832.1 or WP_015648042.1 or GW5_RS0119740 or GW5_RS0127000 | -
hydrogenase (ubiquinone-8: 2 protons), periplasmatic | Hydrogen [cytoplasm] + 2 proton [cytoplasm] + Ubiquinone-8 [cytoplasm] => 2 proton [periplasm] + Ubiquinol-8 [cytoplasm] | several | - | - | -
NADH dehydrogenase (ubiquinone-8 ) | proton + Nicotinamide adenine dinucleotide - reduced + Ubiquinone-8 => Nicotinamide adenine dinucleotide + Ubiquinol-8 | cytoplasm | 1.6.5.3 | GW5_RS0125985 or GW5_RS0115575 or WP_019726352.1 or WP_003112837.1 or GW5_RS0114800 | -
NADH dehydrogenase (ubiquinone-8 & 3.5 protons), periplasmatic | 4.5 proton [cytoplasm] + Nicotinamide adenine dinucleotide - reduced [cytoplasm] + Ubiquinone-8 [cytoplasm] => 3.5 proton [periplasm] + Nicotinamide adenine dinucleotide [cytoplasm] + Ubiquinol-8 [cytoplasm] | several | - | - | -
Nitrate reductase (Ubiquinol-8), periplasmatic | 2 proton [cytoplasm] + Nitrate [cytoplasm] + Ubiquinol-8 [cytoplasm] => Water [cytoplasm] + 2 proton [periplasm] + Nitrite [cytoplasm] + Ubiquinone-8 [cytoplasm] | several | - | - | -
nitrite Reductase (NADH) | 5 proton + 3 Nicotinamide adenine dinucleotide - reduced + Nitrite => 2 Water + 3 Nicotinamide adenine dinucleotide + Ammonium | cytoplasm | 1.7.1.15 | 1051005.3.1933_52.peg or 1051005.3.1934_49.peg | -
Nitrite reductase (NADP) | 5 proton + 3 Nicotinamide adenine dinucleotide phosphate - reduced + Nitrite => 2 Water + 3 Nicotinamide adenine dinucleotide phosphate + Ammonium | cytoplasm | 1.7.1.4 | 1051005.3.1933_52.peg or 1051005.3.1934_49.peg | -
Respiratory nitrate reductase, periplasmic (Ubiquinol), periplasmatic | Nitrate [periplasm] + Ubiquinol-8 [cytoplasm] => Water [periplasm] + Nitrite [periplasm] + Ubiquinone-8 [cytoplasm] | several | - | - | -
sn-glycerol 3-phosphate:quinone oxidoreductase | Glycerol 3-phosphate + Chinone <=> Dihydroxyacetone phosphate + Hydroquinone | cytoplasm | - | GW5_RS0129000 or WP_003098460.1 | -
Cytochrome oxidase, proton pump (Menaquinol), periplasmatic | 4 proton [cytoplasm] + Menaquinol 8 [cytoplasm] + 0.5 O2 [cytoplasm] => Water [cytoplasm] + 4 proton [periplasm] + Menaquinone 8 [cytoplasm] | several | - | - | -
NADH dehydrogenase (menaquinone-8 & 0 protons) | proton + Menaquinone 8 + Nicotinamide adenine dinucleotide - reduced => Menaquinol 8 + Nicotinamide adenine dinucleotide | cytoplasm | 1.6.5.3 | WP_003112837.1 or GW5_RS0114800 or GW5_RS0115575 or GW5_RS0125985 or WP_019726352.1 | -
cytochrome oxidase bd (menaquinol-8: 2 protons), periplasmatic | 2 proton [cytoplasm] + Menaquinol 8 [cytoplasm] + 0.5 O2 [cytoplasm] => Water [cytoplasm] + 2 proton [periplasm] + Menaquinone 8 [cytoplasm] | several | - | - | -
NADH dehydrogenase (menaquinone-8 & 2 protons), periplasmatic | 3 proton [cytoplasm] + Menaquinone 8 [cytoplasm] + Nicotinamide adenine dinucleotide - reduced [cytoplasm] => 2 proton [periplasm] + Menaquinol 8 [cytoplasm] + Nicotinamide adenine dinucleotide [cytoplasm] | several | - | - | -
Nitrate reductase (Menaquinol-8), periplasmatic | 2 proton [cytoplasm] + Menaquinol 8 [cytoplasm] + Nitrate [cytoplasm] => Water [cytoplasm] + 2 proton [periplasm] + Menaquinone 8 [cytoplasm] + Nitrite [cytoplasm] | several | - | - | -
Respiratory nitrate reductase, periplasmic (Menaquinol), periplasmatic | Menaquinol 8 [cytoplasm] + Nitrate [periplasm] => Water [periplasm] + Menaquinone 8 [cytoplasm] + Nitrite [periplasm] | several | - | - | -
Trimethylamine N-oxide reductase (menaquinol 8) | proton + Menaquinol 8 + Trimethylamine N-oxide => Water + Menaquinone 8 + trimethylamine | cytoplasm | 1.6.6.9 | - | -
NADH dehydrogenase (demethylmenaquinone-8 & 2.8 protons), periplasmatic | 2-Demethylmenaquinone 8 [cytoplasm] + 3.8 proton [cytoplasm] + Nicotinamide adenine dinucleotide - reduced [cytoplasm] => 2-Demethylmenaquinol 8 [cytoplasm] + 2.8 proton [periplasm] + Nicotinamide adenine dinucleotide [cytoplasm] | several | - | - | -
Trimethylamine N-oxide reductase (demethylmenaquinol 8) | 2-Demethylmenaquinol 8 + proton + Trimethylamine N-oxide => 2-Demethylmenaquinone 8 + Water + trimethylamine | cytoplasm | 1.6.6.9 | - | -
NADH dehydrogenase (demethylmenaquinone-8 & 0 protons) | 2-Demethylmenaquinone 8 + proton + Nicotinamide adenine dinucleotide - reduced => 2-Demethylmenaquinol 8 + Nicotinamide adenine dinucleotide | cytoplasm | 1.6.5.3 | GW5_RS0114800 or WP_003112837.1 or GW5_RS0115575 or GW5_RS0125985 or WP_019726352.1 | -

Genes: GW5_RS0100575, GW5_RS0108575, GW5_RS0108595, GW5_RS0100580, GW5_RS0108600, GW5_RS0108580, GW5_RS0108605, GW5_RS0108585, GW5_RS0108590, GW5_RS0110185, GW5_RS0123895, GW5_RS0108610, GW5_RS0100590, WP_031627669.1, WP_003091910.1, WP_003160432.1, WP_003097607.1, GW5_RS0113020, GW5_RS0119985, GW5_RS0115105, GW5_RS0115095, GW5_RS0105485, GW5_RS0109840, WP_003091832.1, WP_015648042.1, GW5_RS0119740, GW5_RS0127000, WP_003112837.1, GW5_RS0114800, GW5_RS0115575, GW5_RS0125985, WP_019726352.1, 1051005.3.1933_52.peg, 1051005.3.1934_49.peg, GW5_RS0129000, WP_003098460.1

Subsystem: Respiration